A KEGG organism pathway
Organism: Cutibacterium acnes C1 (Prokaryotes > Bacteria > Actinomycetota > Cutibacterium)
Projected from a reference pathway through KEGG orthologs, so not all of it need apply to this organism.

Reactions:
* di-trans,poly-cis-Undecaprenyl diphosphate => di-trans,poly-cis-Undecaprenyl phosphate. di-trans,poly-cis-Undecaprenyl diphosphate + H2O <=> di-trans,poly-cis-Undecaprenyl phosphate + Orthophosphate (R05627, EC 3.6.1.27). Catalysed by undecaprenyl-diphosphatase: PAC1_11350.
* UDP-N-acetyl-D-glucosamine + di-trans,poly-cis-Undecaprenyl phosphate => N-Acetyl-alpha-D-glucosaminyl-diphospho-ditrans,octacis-undecaprenol. UDP-N-acetyl-D-glucosamine + di-trans,poly-cis-Undecaprenyl phosphate <=> N-Acetyl-alpha-D-glucosaminyl-diphospho-ditrans,octacis-undecaprenol + UMP (R12859, EC 2.7.8.33). Catalysed by UDP-GlcNAc:undecaprenyl-phosphate/decaprenyl-phosphate GlcNAc-1-phosphate transferase: PAC1_06525.

Other genes on the map:
* PAC1_11150: putative transcriptional regulator [K01005; EC 2.7.8.-]

This pathway is Teichoic acid biosynthesis - Cutibacterium acnes C1.
KEGG pathway pacc00552
Class: Metabolism > Glycan biosynthesis and metabolism

Teichoic acids (TAs) are a class of cell surface glycopolymers found in the cell wall of Gram-positive bacteria. They are anionic polymers consisting of glycerol phosphate (GroP) or ribitol phosphate (RboP) repeat units linked by phosphodiester bonds. There are two types of teichoic acids: wall teichoic acid (WTA), which is attached to peptidoglycan by a disaccharide linkage unit, and lipoteichoic acid (LTA), which is attached to the plasma membrane by the Glc-DAG anchor. The repat units of both WTA and LTA may further be modified by glycosyl residues and/or D-alanine esters, generating structural variations.
